AUG15_reduced_model_CF_ZeLa_P8_Bio145 (LewisLabUCSD/iCHO3K): GLYCEROLIPID METABOLISM
Organism: an organism or community that the file does not name
9 reactions and 20 genes.

1. 1-acylglycerol-3-phosphate O-acyltransferase 1
   rtotal2coa c + lysophosphatidic acid -> CoA + phosphatidate(2-)  (cytosol)
   Genes: Agpat1 or Agpat2 or Agpat3 or Agpat4 or Agpat5 or Gpat4

2. phosphatidic acid phosphatase
   h2o + phosphatidate(2-) -> phosphate + Diacylglycerol  (cytosol)
   Genes: Plpp3 or Plpp1 or Plpp2 or Plpp5

3. diacylglycerol acyltransferase
   Diacylglycerol + rtotal3coa c -> CoA + triglyceride  (cytosol)
   Genes: Dgat2 or Dgat1

4. Triacylglycerol Lipase
   h2o + triglyceride -> H+ + Diacylglycerol + r total 3 position  (cytosol)
   Genes: Lpl or Pnpla3 or Pnpla2

5. lipase
   h2o + Diacylglycerol -> H+ + monoacylglycerol 2 + rtotal c  (cytosol)
   Genes: Lipe

6. Acylglycerol Lipase
   h2o + monoacylglycerol 2 -> H+ + glycerol + r total 2 position  (cytosol)
   Genes: Lipe

7. Glyceraldehyde oxidoreductase (NADP)
   NADP+ + glycerol <-> H+ + NADPH + d-glyceraldehyde  (cytosol)
   Genes: Akr1a1 or Akr1b1 or Akr1b8

8. dihydroxyacetone phosphate acyltransferase
   dihydroxyacetone phosphate + rtotalcoa c -> CoA + Dihydroxyacetone phosphate acyl ester  (cytosol)
   Genes: Gnpat

9. Triacylglycerol Lipase, extracellular
   h2o + triglyceride -> H+ + Diacylglycerol + r total 3 position  (extracellular space)
   Genes: Lpl or Lipe